One subsystem of 1298595.6 (emmamglass/ProbioticsAndWomensHealth), a genome-scale metabolic model of Veillonella rogosae JCM 15642: 16 reactions and 11 genes.
The model file names no subsystems; reactions are grouped by the subsystem or pathway that their identifiers have in BiGG, VMH, KEGG or MetaCyc, so a group may be only a fragment of its pathway.
Gene identifiers with a prefix, such as mgin:FRZ54_10445, appear to be sequence matches in KEGG and can belong to other species.

reaction | equation | compartment | EC | gene rule | PMID
5-Formyltetrahydrofolate:L-glutamate N-formiminotransferase | 5-Formyltetrahydrofolate + L-Glutamate => N-Formyl-L-glutamate + H+ + Tetrahydrofolate | cytosol | 2.1.2.5 | mgin:FRZ54_10445 | -
10-Formyltetrahydrofolate:L-methionyl-tRNA N-formyltransferase | L-Methionyl-tRNA + 10-Formyltetrahydrofolate <=> N-Formylmethionyl-tRNA + H+ + Tetrahydrofolate | cytosol | 2.1.2.9 | vdn:NCTC11831_01097 or exm:U719_10860 | -
N2-Formyl-N1-(5-phospho-D-ribosyl)glycinamide formyltransferase | 2 H+ + Tetrahydrofolate + N-Formyl-GAR <=> H2O + 5-10-Methenyltetrahydrofolate + GAR | cytosol | 2.1.2.2 | vdn:NCTC11831_00352 | -
Methenyltetrahydrofolate Cyclohydrolase | H+ + 10-Formyltetrahydrofolate <=> 5-10-Methenyltetrahydrofolate + H2O | cytosol | 3.5.4.9 | vdn:NCTC11831_01643 | -
Methylenetetrahydrofolate Dehydrogenase (Nadp+) | NADPH + 5-10-Methenyltetrahydrofolate <=> 5-10-Methylenetetrahydrofolate + NADP | cytosol | 1.5.1.5 | vdn:NCTC11831_01643 | -
5-Methyltetrahydrofolate:Nad+ Oxidoreductase | NADH + H+ + 5-10-Methylenetetrahydrofolate <=> NAD + 5-Methyltetrahydrofolate | cytosol | 1.5.1.20 | vpr:Vpar_1851 or bbar:RHAL1_02630 | -
5,10-methylenetetrahydrofolate reductase (FADH)-(NADP) | NADPH + H+ + 5-10-Methylenetetrahydrofolate <=> NADP + 5-Methyltetrahydrofolate | cytosol | 1.5.1.20 | vpr:Vpar_1851 or bbar:RHAL1_02630 | -
5-Formiminotetrahydrofolate ammonia-lyase (cyclizing) | 5-Formiminotetrahydrofolate + 2 H+ <=> NH3 + 5-10-Methenyltetrahydrofolate | cytosol | 4.3.1.4 | mgin:FRZ54_10445 | -
Formate--Tetrahydrofolate Ligase | ATP + Formate + Tetrahydrofolate <=> ADP + Phosphate + 10-Formyltetrahydrofolate | cytosol | 6.3.4.3 | vpr:Vpar_1289 or asac:ATHSA_0965 | -
5,6,7,8-Tetrahydrofolate:Nadp+ Oxidoreductase | Folate + 2 NADPH + 2 H+ <=> 2 NADP + Tetrahydrofolate | cytosol | 1.5.1.3 | vdn:NCTC11831_01495 | -
5,6,7,8-tetrahydrofolate:NADP+ oxidoreductase | NADP + Tetrahydrofolate <=> NADPH + H+ + Dihydrofolate | cytosol | 1.5.1.3 | vdn:NCTC11831_01495 | -
Dihydrofolate:NAD+ oxidoreductase | NAD + Dihydrofolate <=> NADH + H+ + Folate | cytosol | 1.5.1.3 | vdn:NCTC11831_01495 | -
5,6,7,8-Tetrahydrofolate:NAD+ oxidoreductase | 2 NAD + Tetrahydrofolate <=> 2 NADH + 2 H+ + Folate | cytosol | 1.5.1.3 | vdn:NCTC11831_01495 | -
Dihydrofolate:NADP+ oxidoreductase | NADP + Dihydrofolate <=> NADPH + H+ + Folate | cytosol | 1.5.1.3 | vdn:NCTC11831_01495 | -
5,6,7,8-Tetrahydrofolate:NAD+ oxidoreductase | NADH + H+ + Dihydrofolate <=> NAD + Tetrahydrofolate | cytosol | 1.5.1.3 | vdn:NCTC11831_01495 | -
5-Formyltetrahydrofolate Cyclo-Ligase | ATP + 5-Formyltetrahydrofolate => ADP + Phosphate + 5-10-Methenyltetrahydrofolate | cytosol | 6.3.3.2 | vdn:NCTC11831_01345 | -

Genes: vdn:NCTC11831_01643, vdn:NCTC11831_01097, exm:U719_10860, vpr:Vpar_1851, bbar:RHAL1_02630, mgin:FRZ54_10445, vdn:NCTC11831_00352, vpr:Vpar_1289, asac:ATHSA_0965, vdn:NCTC11831_01495, vdn:NCTC11831_01345

Subsystem: One carbon pool by folate